A KEGG organism pathway
Organism: Deinococcus taeanensis (Prokaryotes > Bacteria > Deinococcota > Deinococcus) (part 8 of 8)
The steps and any description are KEGG's general ones. This genome's genes are matched to them by orthology.

## Further reactions
sn-Glycerol 3-phosphate <=> Glycerol. ATP + Glycerol <=> ADP + sn-Glycerol 3-phosphate (R00847, EC 2.7.1.30). Catalysed by glycerol kinase: glpK (LAJ19_17925).
sn-Glycerol 3-phosphate <=> Glycerone phosphate. sn-Glycerol 3-phosphate + FAD <=> Glycerone phosphate + FADH2 (R00848, EC 1.1.5.3). Catalysed by glycerol-3-phosphate dehydrogenase: LAJ19_17930.
sn-Glycerol 3-phosphate <=> 1-Acyl-sn-glycerol 3-phosphate. Acyl phosphate + sn-Glycerol 3-phosphate <=> 1-Acyl-sn-glycerol 3-phosphate + Orthophosphate (R12241, EC 2.3.1.275). Catalysed by acyl phosphate:glycerol-3-phosphate acyltransferase: plsY (LAJ19_03220), LAJ19_12675.
1,2-Diacyl-sn-glycerol <=> Phosphatidate. ATP + 1,2-Diacyl-sn-glycerol <=> ADP + Phosphatidate (R02240, EC 2.7.1.107). Catalysed by diacylglycerol kinase (ATP): LAJ19_05255.
1,2-Diacyl-sn-glycerol <=> 3-D-Glucosyl-1,2-diacylglycerol. UDP-glucose + 1,2-Diacyl-sn-glycerol <=> UDP + 3-D-Glucosyl-1,2-diacylglycerol (R02689, EC 2.4.1.315). Catalysed by processive 1,2-diacylglycerol beta-glucosyltransferase: LAJ19_05785.
3-D-Glucosyl-1,2-diacylglycerol <=> Diglucosyldiacylglycerol. 3-D-Glucosyl-1,2-diacylglycerol + UDP-glucose <=> Diglucosyldiacylglycerol + UDP (R04377, EC 2.4.1.315). Catalysed by processive 1,2-diacylglycerol beta-glucosyltransferase: LAJ19_05785.
1,2-Diacyl-sn-glycerol <=> 1,2-Diacyl-3-alpha-D-glucosyl-sn-glycerol. UDP-glucose + 1,2-Diacyl-sn-glycerol <=> UDP + 1,2-Diacyl-3-alpha-D-glucosyl-sn-glycerol (R10850, EC 2.4.1.337). Catalysed by 1,2-diacylglycerol 3-alpha-glucosyltransferase: LAJ19_02945.
N-Acetyl-D-glucosamine 6-phosphate <=> D-Glucosamine 6-phosphate. N-Acetyl-D-glucosamine 6-phosphate + H2O <=> D-Glucosamine 6-phosphate + Acetate (R02059, EC 3.5.1.25). Catalysed by N-acetylglucosamine-6-phosphate deacetylase: nagA (LAJ19_13945), nagA (LAJ19_19230).
N-Acetyl-D-glucosamine 6-phosphate <=> N-Acetyl-D-mannosamine 6-phosphate (R02087, EC 5.1.3.9). Catalysed by N-acylglucosamine-6-phosphate 2-epimerase: LAJ19_19220.
N-Acetyl-D-glucosamine 6-phosphate <=> N-Acetylmuramic acid 6-phosphate. (R)-Lactate + N-Acetyl-D-glucosamine 6-phosphate <=> N-Acetylmuramic acid 6-phosphate + H2O (R08555, EC 4.2.1.126). Catalysed by N-acetylmuramic acid 6-phosphate etherase: LAJ19_18745.
Lactosylceramide <=> Globotriaosylceramide. H2O + Globotriaosylceramide <=> D-Galactose + Lactosylceramide (R05961, EC 3.2.1.22). Catalysed by alpha-galactosidase: LAJ19_05540.
Globotriaosylceramide <=> Globoside. H2O + Globoside <=> N-Acetyl-D-galactosamine + Globotriaosylceramide (R05963, EC 3.2.1.52). Catalysed by hexosaminidase: LAJ19_06615.
GM3 <=> GM2. GM2 + H2O <=> GM3 + N-Acetyl-D-galactosamine (R06004, EC 3.2.1.52). Catalysed by hexosaminidase: LAJ19_06615.
D-Glucose 6-phosphate <=> D-Glucose. ATP + D-Glucose <=> ADP + D-Glucose 6-phosphate (R00299, EC 2.7.1.2). Catalysed by glucokinase: LAJ19_12550, LAJ19_13825, LAJ19_17645.
D-Glucose 6-phosphate <=> D-Fructose 6-phosphate (R00771, EC 5.3.1.9). Catalysed by glucose-6-phosphate isomerase: pgi.
Lactosylceramide sulfate <=> Gangliotriaosylceramide-II3 sulfate. Gangliotriaosylceramide-II3 sulfate + H2O <=> Lactosylceramide sulfate + N-Acetyl-D-galactosamine (R12963, EC 3.2.1.52). Catalysed by hexosaminidase: LAJ19_06615.
Glutathione <=> Cys-Gly. Glutathione + H2O <=> Cys-Gly + L-Glutamate (R00494, EC 3.4.19.13). Catalysed by gamma-glutamyltranspeptidase / glutathione hydrolase: LAJ19_21265.
Cys-Gly <=> Glycine + L-Cysteine. Cys-Gly + H2O <=> L-Cysteine + Glycine (R00899, EC 3.4.11.1). Catalysed by leucyl aminopeptidase: LAJ19_09110.
Glutathione <=> (5-L-Glutamyl)-L-amino acid. Glutathione + L-Amino acid <=> Cys-Gly + (5-L-Glutamyl)-L-amino acid (R01262, EC 2.3.2.2). Catalysed by gamma-glutamyltranspeptidase / glutathione hydrolase: LAJ19_21265.
R-S-Glutathione <=> R-S-Cysteinylglycine. R-S-Glutathione + H2O <=> R-S-Cysteinylglycine + L-Glutamate (R03916, EC 2.3.2.2). Catalysed by gamma-glutamyltranspeptidase / glutathione hydrolase: LAJ19_21265.
R-S-Cysteinylglycine <=> S-Substituted L-cysteine. R-S-Cysteinylglycine + H2O <=> S-Substituted L-cysteine + Glycine (R04951, EC 3.4.11.1). Catalysed by leucyl aminopeptidase: LAJ19_09110.
(R)-2,3-Dihydroxypropane-1-sulfonate <=> (2R)-3-Sulfolactate. (R)-2,3-Dihydroxypropane-1-sulfonate + 2 NAD+ + H2O <=> (2R)-3-Sulfolactate + 2 NADH + 2 H+ (R09545, EC 1.1.1.308). Catalysed by sulfopropanediol 3-dehydrogenase: hisD (LAJ19_14420), hisD (LAJ19_14470).
Nitroalkane <=> Nitrite. Ethylnitronate + Oxygen + Reduced FMN <=> Acetaldehyde + Nitrite + FMN + H2O (R00025, EC 1.13.12.16). Catalysed by nitronate monooxygenase: LAJ19_05380.
Peptide <=> L-Proline. Peptide + H2O <=> L-Proline + Peptide (R00135, EC 3.4.11.5). Catalysed by proline iminopeptidase: LAJ19_02245, LAJ19_15550, LAJ19_21090.
L-Asparagine <=> L-Aspartate. L-Asparagine + H2O <=> L-Aspartate + Ammonia (R00485, EC 3.5.1.1). Catalysed by L-asparaginase: LAJ19_00470; L-asparaginase / beta-aspartyl-peptidase: LAJ19_19325.
L-Asparagine <=> L-Aspartate. ATP + L-Aspartate + L-Glutamine + H2O <=> AMP + Diphosphate + L-Asparagine + L-Glutamate (R00578, EC 6.3.5.4). Catalysed by asparagine synthase (glutamine-hydrolysing): asnB (LAJ19_14240).
ITP <=> IDP. ITP + H2O <=> IDP + Orthophosphate (R00719, EC 3.6.1.73). Catalysed by inosine/xanthosine triphosphatase: yjjX (LAJ19_05130).
ITP <=> IMP. ITP + H2O <=> IMP + Diphosphate (R00720, EC 3.6.1.66). Catalysed by XTP/dITP diphosphohydrolase: rdgB.
ITP <=> IDP. ATP + IDP <=> ADP + ITP (R00722, EC 2.7.4.6). Catalysed by nucleoside-diphosphate kinase: ndk.
Ethanol <=> Acetaldehyde. Ethanol + NAD+ <=> Acetaldehyde + NADH + H+ (R00754, EC 1.1.1.1). Catalysed by alcohol dehydrogenase: LAJ19_14315.
D-Sorbitol <=> D-Fructose. D-Sorbitol + NAD+ <=> D-Fructose + NADH + H+ (R00875, EC 1.1.1.14). Catalysed by L-iditol 2-dehydrogenase: LAJ19_18025, LAJ19_19150.
D-Ribose <=> D-Ribose 5-phosphate. ATP + D-Ribose <=> ADP + D-Ribose 5-phosphate (R01051, EC 2.7.1.15). Catalysed by ribokinase: LAJ19_05720, LAJ19_08845.
ADP-ribose <=> D-Ribose 5-phosphate. ADP-ribose + H2O <=> AMP + D-Ribose 5-phosphate (R01054, EC 3.6.1.13, 3.6.1.-). Catalysed by ADP-ribose diphosphatase: LAJ19_02030, LAJ19_09275.
O-Acetyl-L-homoserine <=> L-Homocysteine. O-Acetyl-L-homoserine + Hydrogen sulfide <=> L-Homocysteine + Acetate (R01287, EC 2.5.1.49). Catalysed by O-acetylhomoserine (thiol)-lyase: LAJ19_01140, LAJ19_07985.
Acyl-[acyl-carrier protein] <=> trans-2,3-Dehydroacyl-[acyl-carrier protein]. Acyl-[acyl-carrier protein] + NADP+ <=> trans-2,3-Dehydroacyl-[acyl-carrier protein] + NADPH + H+ (R01404, EC 1.3.1.10). Catalysed by enoyl-[acyl-carrier protein] reductase I: LAJ19_13770.
1,4-beta-D-Xylan <=> D-Xylose. D-Xylose + 1,4-beta-D-Xylan <=> 1,4-beta-D-Xylan + H2O (R01433, EC 3.2.1.37). Catalysed by xylan 1,4-beta-xylosidase: LAJ19_11980.
D-Xylose <=> D-Xylulose (R01432, EC 5.3.1.5). Catalysed by xylose isomerase: xylA.
Cob(I)alamin <=> Cobamide coenzyme. ATP + Cob(I)alamin <=> Triphosphate + Cobamide coenzyme (R01492, EC 2.5.1.17). Catalysed by cob(I)alamin adenosyltransferase: LAJ19_05650; cob(I)alamin adenosyltransferase: cobO.
Deoxycytidine <=> dCMP. dCMP + H2O <=> Deoxycytidine + Orthophosphate (R01664, EC 3.1.3.5). Catalysed by 5'-nucleotidase: LAJ19_09035, LAJ19_09135; 5'/3'-nucleotidase: surE.
Butanoylphosphate <=> Butanoic acid. ATP + Butanoic acid <=> ADP + Butanoylphosphate (R01688, EC 2.7.2.7). Catalysed by butyrate kinase: LAJ19_08870.
Pyridoxal <=> Pyridoxine. Pyridoxine + NADP+ <=> Pyridoxal + NADPH + H+ (R01708, EC 1.1.1.65). Catalysed by pyridoxine 4-dehydrogenase: LAJ19_02610.
Pyridoxal <=> Pyridoxamine. Pyridoxamine + H2O + Oxygen <=> Pyridoxal + Ammonia + Hydrogen peroxide (R01710, EC 1.4.3.5). Catalysed by pyridoxamine 5'-phosphate oxidase: pdxH.
Pyridoxal <=> Pyridoxine. Pyridoxine + Oxygen <=> Pyridoxal + Hydrogen peroxide (R01711, EC 1.4.3.5). Catalysed by pyridoxamine 5'-phosphate oxidase: pdxH.
(R)-S-Lactoylglutathione <=> (R)-Lactate. (R)-S-Lactoylglutathione + H2O <=> Glutathione + (R)-Lactate (R01736, EC 3.1.2.6). Catalysed by hydroxyacylglutathione hydrolase: LAJ19_11545.
O-Acetyl-L-homoserine <=> L-Homoserine. Acetyl-CoA + L-Homoserine <=> CoA + O-Acetyl-L-homoserine (R01776, EC 2.3.1.31). Catalysed by homoserine O-acetyltransferase/O-succinyltransferase: LAJ19_07980, LAJ19_08160, LAJ19_19765.
O-Acetyl-L-homoserine <=> L-Homocysteine. O-Acetyl-L-homoserine + Thiosulfate + Thioredoxin + H+ <=> L-Homocysteine + Sulfite + Thioredoxin disulfide + Acetate (R02026). Catalysed by O-acetylhomoserine (thiol)-lyase: LAJ19_01140, LAJ19_07985.
Imidazole-4-acetaldehyde <=> Imidazole-4-acetate. Imidazole-4-acetaldehyde + NAD+ + H2O <=> Imidazole-4-acetate + NADH + H+ (R04065, EC 1.2.1.3). Catalysed by aldehyde dehydrogenase (NAD+): LAJ19_11300.
Nicotinamide-beta-riboside <=> Nicotinamide. Nicotinamide-beta-riboside + Orthophosphate <=> Nicotinamide + alpha-D-Ribose 1-phosphate (R02294, EC 2.4.2.1). Catalysed by purine-nucleoside phosphorylase: LAJ19_03400, deoD.
Nicotinamide-beta-riboside <=> Nicotinamide D-ribonucleotide. Nicotinamide D-ribonucleotide + H2O <=> Nicotinamide-beta-riboside + Orthophosphate (R02323, EC 3.1.3.5). Catalysed by 5'-nucleotidase: LAJ19_09035, LAJ19_09135; 5'/3'-nucleotidase: surE.
Nicotinamide D-ribonucleotide <=> NAD+. NAD+ + H2O <=> AMP + Nicotinamide D-ribonucleotide (R00103, EC 3.6.1.22). Catalysed by NAD+ diphosphatase: nudC.
Nicotinamide D-ribonucleotide <=> NAD+. ATP + Nicotinamide D-ribonucleotide <=> Diphosphate + NAD+ (R00137, EC 2.7.7.1). Catalysed by bifunctional NMN adenylyltransferase/nudix hydrolase: LAJ19_08130, LAJ19_11185.
Nicotinamide D-ribonucleotide <=> Nicotinamide. Nicotinamide D-ribonucleotide + Diphosphate <=> Nicotinamide + 5-Phospho-alpha-D-ribose 1-diphosphate (R01271, EC 2.4.2.12). Catalysed by nicotinamide phosphoribosyltransferase: LAJ19_01165.
L-Rhamnose <=> L-Rhamnulose (R02437, EC 5.3.1.14). Catalysed by L-rhamnose isomerase / sugar isomerase: rhaI (LAJ19_15645).
L-Rhamnulose <=> L-Rhamnulose 1-phosphate. ATP + L-Rhamnulose <=> ADP + L-Rhamnulose 1-phosphate (R03014, EC 2.7.1.5). Catalysed by rhamnulokinase: LAJ19_15635.
Deoxycytidine <=> Deoxyuridine. Deoxycytidine + H2O <=> Deoxyuridine + Ammonia (R02485, EC 3.5.4.5). Catalysed by cytidine deaminase: cdd.
Deoxyuridine <=> dUMP. ATP + Deoxyuridine <=> ADP + dUMP (R02099, EC 2.7.1.21). Catalysed by thymidine kinase: LAJ19_04380.
Deoxyuridine <=> dUMP. dUMP + H2O <=> Deoxyuridine + Orthophosphate (R02102, EC 3.1.3.5). Catalysed by 5'-nucleotidase: LAJ19_09035, LAJ19_09135; 5'/3'-nucleotidase: surE.
Deoxyuridine <=> Uracil. Deoxyuridine + Orthophosphate <=> Uracil + 2-Deoxy-D-ribose 1-phosphate (R02484, EC 2.4.2.2, 2.4.2.1). Catalysed by pyrimidine-nucleoside phosphorylase: LAJ19_13795; purine-nucleoside phosphorylase: LAJ19_03400, deoD.
beta-D-Fructose 6-phosphate <=> alpha-D-Glucose 6-phosphate. alpha-D-Glucose 6-phosphate <=> beta-D-Fructose 6-phosphate (R02740, EC 5.3.1.9). Catalysed by glucose-6-phosphate isomerase: pgi.
2-Deoxy-D-ribose 1-phosphate <=> 2-Deoxy-D-ribose 5-phosphate (R02749, EC 5.4.2.7). Catalysed by phosphopentomutase: LAJ19_10400.
2-Deoxy-D-ribose 5-phosphate <=> D-Glyceraldehyde 3-phosphate. 2-Deoxy-D-ribose 5-phosphate <=> D-Glyceraldehyde 3-phosphate + Acetaldehyde (R01066, EC 4.1.2.4). Catalysed by deoxyribose-phosphate aldolase: deoC (LAJ19_04915).
2-Deoxy-D-ribose 5-phosphate <=> Deoxyribose. 2-Deoxy-D-ribose 5-phosphate + ADP <=> Deoxyribose + ATP (R02750, EC 2.7.1.15). Catalysed by ribokinase: LAJ19_05720, LAJ19_08845.
3-Oxoacyl-[acyl-carrier protein] <=> (3R)-3-Hydroxyacyl-[acyl-carrier protein]. (3R)-3-Hydroxyacyl-[acyl-carrier protein] + NADP+ <=> 3-Oxoacyl-[acyl-carrier protein] + NADPH + H+ (R02767, EC 1.1.1.100). Catalysed by 3-oxoacyl-[acyl-carrier protein] reductase: tmpR, LAJ19_09975, fabG, LAJ19_14075, LAJ19_14365, LAJ19_17250.
(3R)-3-Hydroxyacyl-[acyl-carrier protein] <=> trans-2,3-Dehydroacyl-[acyl-carrier protein]. (3R)-3-Hydroxyacyl-[acyl-carrier protein] <=> trans-2,3-Dehydroacyl-[acyl-carrier protein] + H2O (R10208, EC 4.2.1.59). Catalysed by 3-hydroxyacyl-[acyl-carrier-protein] dehydratase: fabZ.
UDP-N-acetylmuramoyl-L-alanine <=> UDP-N-acetylmuramoyl-L-alanyl-D-glutamate. ATP + UDP-N-acetylmuramoyl-L-alanine + D-Glutamate <=> ADP + Orthophosphate + UDP-N-acetylmuramoyl-L-alanyl-D-glutamate (R02783, EC 6.3.2.9). Catalysed by UDP-N-acetylmuramoylalanine--D-glutamate ligase: murD (LAJ19_03940).
UDP-N-acetylmuramoyl-L-alanyl-gamma-D-glutamyl-L-lysine <=> UDPMurNAc(oyl-L-Ala-D-gamma-Glu-L-Lys-D-Ala-D-Ala). ATP + UDP-N-acetylmuramoyl-L-alanyl-gamma-D-glutamyl-L-lysine + D-Alanyl-D-alanine <=> ADP + Orthophosphate + UDPMurNAc(oyl-L-Ala-D-gamma-Glu-L-Lys-D-Ala-D-Ala) (R04573, EC 6.3.2.10). Catalysed by UDP-N-acetylmuramoyl-tripeptide--D-alanyl-D-alanine ligase: murF.
UDPMurNAc(oyl-L-Ala-D-gamma-Glu-L-Lys-D-Ala-D-Ala) <=> MurAc(oyl-L-Ala-D-gamma-Glu-L-Lys-D-Ala-D-Ala)-diphospho-undecaprenol. UDPMurNAc(oyl-L-Ala-D-gamma-Glu-L-Lys-D-Ala-D-Ala) + di-trans,poly-cis-Undecaprenyl phosphate <=> UMP + MurAc(oyl-L-Ala-D-gamma-Glu-L-Lys-D-Ala-D-Ala)-diphospho-undecaprenol (R05629, EC 2.7.8.13). Catalysed by phospho-N-acetylmuramoyl-pentapeptide-transferase: mraY.
MurAc(oyl-L-Ala-D-gamma-Glu-L-Lys-D-Ala-D-Ala)-diphospho-undecaprenol <=> Undecaprenyl-diphospho-N-acetylmuramoyl-(N-acetylglucosamine)-L-alanyl-gamma-D-glutamyl-L-lysyl-D-alanyl-D-alanine. MurAc(oyl-L-Ala-D-gamma-Glu-L-Lys-D-Ala-D-Ala)-diphospho-undecaprenol + UDP-N-acetyl-alpha-D-glucosamine <=> Undecaprenyl-diphospho-N-acetylmuramoyl-(N-acetylglucosamine)-L-alanyl-gamma-D-glutamyl-L-lysyl-D-alanyl-D-alanine + UDP (R05662, EC 2.4.1.227). Catalysed by UDP-N-acetylglucosamine--N-acetylmuramyl-(pentapeptide) pyrophosphoryl-undecaprenol N-acetylglucosamine transferase: murG.
XTP <=> Xanthosine 5'-phosphate. XTP + H2O <=> Xanthosine 5'-phosphate + Diphosphate (R02720, EC 3.6.1.66). Catalysed by XTP/dITP diphosphohydrolase: rdgB.
Pantetheine <=> Pantetheine 4'-phosphate. ATP + Pantetheine <=> ADP + Pantetheine 4'-phosphate (R02971, EC 2.7.1.33). Catalysed by type III pantothenate kinase: LAJ19_01905.
3-Mercaptolactate <=> Mercaptopyruvate. 3-Mercaptolactate + NAD+ <=> Mercaptopyruvate + NADH + H+ (R03104, EC 1.1.1.27). Catalysed by L-lactate dehydrogenase: LAJ19_11730.
UDP-N-acetylmuramoyl-L-alanine <=> UDP-N-acetylmuramate. ATP + UDP-N-acetylmuramate + L-Alanine <=> ADP + Orthophosphate + UDP-N-acetylmuramoyl-L-alanine (R03193, EC 6.3.2.8). Catalysed by UDP-N-acetylmuramate--alanine ligase: murC (LAJ19_07915).
4-Trimethylammoniobutanal <=> 4-Trimethylammoniobutanoate. 4-Trimethylammoniobutanal + NAD+ + H2O <=> 4-Trimethylammoniobutanoate + NADH + H+ (R03283, EC 1.2.1.3). Catalysed by aldehyde dehydrogenase (NAD+): LAJ19_11300.
3-Hydroxyphenylacetate <=> 3,4-Dihydroxyphenylacetate. 3-Hydroxyphenylacetate + Oxygen + NADH + H+ <=> 3,4-Dihydroxyphenylacetate + NAD+ + H2O (R03299, EC 1.14.14.9). Catalysed by 4-hydroxyphenylacetate 3-monooxygenase: hpaB.
2-Carboxy-2,5-dihydro-5-oxofuran-2-acetate <=> 2-Oxo-2,3-dihydrofuran-5-acetate. 2-Carboxy-2,5-dihydro-5-oxofuran-2-acetate <=> 2-Oxo-2,3-dihydrofuran-5-acetate + CO2 (R03470, EC 4.1.1.44). Catalysed by 4-carboxymuconolactone decarboxylase: LAJ19_08665.
2',3'-Cyclic AMP <=> 3'-AMP. 2',3'-Cyclic AMP + H2O <=> 3'-AMP (R03537, EC 3.1.4.16). Catalysed by 2',3'-cyclic-nucleotide 2'-phosphodiesterase / 3'-nucleotidase: cpdB (LAJ19_07385); 2',3'-cyclic-nucleotide 2'-phosphodiesterase / phosphoenolpyruvate phosphatase: LAJ19_02720.
3'-AMP <=> Adenosine. 3'-AMP + H2O <=> Adenosine + Orthophosphate (R01562, EC 3.1.3.6). Catalysed by 2',3'-cyclic-nucleotide 2'-phosphodiesterase / 3'-nucleotidase: cpdB; 5'/3'-nucleotidase: surE.
2',3'-Cyclic UMP <=> 3'-UMP. 2',3'-Cyclic UMP + H2O <=> 3'-UMP (R03538, EC 3.1.4.16). Catalysed by 2',3'-cyclic-nucleotide 2'-phosphodiesterase / 3'-nucleotidase: cpdB; 2',3'-cyclic-nucleotide 2'-phosphodiesterase / phosphoenolpyruvate phosphatase: LAJ19_02720.
3'-UMP <=> Uridine. 3'-UMP + H2O <=> Uridine + Orthophosphate (R01877, EC 3.1.3.6). Catalysed by 2',3'-cyclic-nucleotide 2'-phosphodiesterase / 3'-nucleotidase: cpdB; 5'/3'-nucleotidase: surE.
Carbamate <=> Carbamoyl phosphate. ATP + Carbamate <=> ADP + Carbamoyl phosphate (R01395, EC 6.3.5.5). Catalysed by carbamoyl-phosphate synthase large subunit: carB; carbamoyl-phosphate synthase small subunit: carA.
Glutaminyl-tRNA <=> L-Glutamine. ATP + L-Glutamine + tRNA(Gln) <=> AMP + Diphosphate + Glutaminyl-tRNA (R03652, EC 6.1.1.18). Catalysed by glutaminyl-tRNA synthetase: LAJ19_13310.
Phylloquinone <=> Phylloquinol. Phylloquinone + NADH + H+ <=> Phylloquinol + NAD+ (R03816, EC 1.6.5.2). Catalysed by NAD(P)H dehydrogenase (quinone): LAJ19_06205.
Glutaminyl-tRNA <=> L-Glutamyl-tRNA(Gln). Glutaminyl-tRNA + L-Glutamate + Orthophosphate + ADP <=> L-Glutamyl-tRNA(Gln) + L-Glutamine + ATP + H2O (R03905, EC 6.3.5.7). Catalysed by aspartyl-tRNA(Asn)/glutamyl-tRNA(Gln) amidotransferase subunit A: gatA (LAJ19_03645); aspartyl-tRNA(Asn)/glutamyl-tRNA(Gln) amidotransferase subunit B: gatB (LAJ19_10145); aspartyl-tRNA(Asn)/glutamyl-tRNA(Gln) amidotransferase subunit C: gatC (LAJ19_11100).
2',3'-Cyclic CMP <=> 3'-CMP. 2',3'-Cyclic CMP + H2O <=> 3'-CMP (R03929, EC 3.1.4.16). Catalysed by 2',3'-cyclic-nucleotide 2'-phosphodiesterase / 3'-nucleotidase: cpdB; 2',3'-cyclic-nucleotide 2'-phosphodiesterase / phosphoenolpyruvate phosphatase: LAJ19_02720.
3'-CMP <=> Cytidine. 3'-CMP + H2O <=> Cytidine + Orthophosphate (R02370, EC 3.1.3.6). Catalysed by 2',3'-cyclic-nucleotide 2'-phosphodiesterase / 3'-nucleotidase: cpdB; 5'/3'-nucleotidase: surE.
Globoside <=> alpha-D-Galactosyl-(1->4)-beta-D-galactosyl-(1->4)-beta-D-glucosyl-(1<->1)-ceramide. alpha-D-Galactosyl-(1->4)-beta-D-galactosyl-(1->4)-beta-D-glucosyl-(1<->1)-ceramide + N-Acetyl-D-galactosamine <=> Globoside + H2O (R04184, EC 3.2.1.52). Catalysed by hexosaminidase: LAJ19_06615.
alpha-D-Galactosyl-(1->4)-beta-D-galactosyl-(1->4)-beta-D-glucosyl-(1<->1)-ceramide <=> Lactosylceramide. alpha-D-Galactosyl-(1->4)-beta-D-galactosyl-(1->4)-beta-D-glucosyl-(1<->1)-ceramide + H2O <=> D-Galactose + Lactosylceramide (R03618, EC 3.2.1.22). Catalysed by alpha-galactosidase: LAJ19_05540.
2-Methylbut-2-enoyl-CoA <=> (S)-2-Methylbutanoyl-CoA. (S)-2-Methylbutanoyl-CoA + Acceptor <=> 2-Methylbut-2-enoyl-CoA + Reduced acceptor (R03172, EC 1.3.8.7). Catalysed by acyl-CoA dehydrogenase: LAJ19_05895, LAJ19_17225, LAJ19_18620.
N-Acetyl-D-galactosaminyl-(N-acetylneuraminyl)-D-galactosyl-D-glucosylceramide <=> GM3. N-Acetyl-D-galactosaminyl-(N-acetylneuraminyl)-D-galactosyl-D-glucosylceramide + H2O <=> GM3 + N-Acetyl-D-galactosamine (R04586, EC 3.2.1.52). Catalysed by hexosaminidase: LAJ19_06615.
Phenylpropanoate <=> cis-3-(Carboxy-ethyl)-3,5-cyclo-hexadiene-1,2-diol. Phenylpropanoate + Oxygen + NADH + H+ <=> cis-3-(Carboxy-ethyl)-3,5-cyclo-hexadiene-1,2-diol + NAD+ (R06782, EC 1.14.12.19). Catalysed by 3-phenylpropionate/trans-cinnamate dioxygenase ferredoxin component: LAJ19_09835.
5-Hydroxyindoleacetaldehyde <=> 5-Hydroxyindoleacetate. 5-Hydroxyindoleacetaldehyde + NAD+ + H2O <=> 5-Hydroxyindoleacetate + H+ + NADH (R04903, EC 1.2.1.3). Catalysed by aldehyde dehydrogenase (NAD+): LAJ19_11300.
5-Hydroxykynurenamine <=> 5-Hydroxykynurenine. 5-Hydroxykynurenamine + CO2 <=> 5-Hydroxykynurenine (R04909, EC 4.1.1.28). Catalysed by aromatic-L-amino-acid/L-tryptophan decarboxylase: LAJ19_18530.
L-Selenocystathionine <=> Selenohomocysteine. L-Selenocystathionine + H2O <=> Selenohomocysteine + Ammonia + Pyruvate (R04941, EC 4.4.1.13). Catalysed by cysteine-S-conjugate beta-lyase: LAJ19_04035.
Selenohomocysteine <=> L-Selenomethionine. Selenohomocysteine + 5-Methyltetrahydropteroyltri-L-glutamate <=> L-Selenomethionine + Tetrahydropteroyltri-L-glutamate (R09365, EC 2.1.1.13). Catalysed by 5-methyltetrahydrofolate--homocysteine methyltransferase: metH.
L-Selenomethionine <=> Methaneselenol. L-Selenomethionine + H2O <=> Methaneselenol + Ammonia + 2-Oxobutanoate (R04770, EC 4.4.1.11). Catalysed by methionine-gamma-lyase: LAJ19_17825.
L-Selenomethionine <=> Selenomethionyl-tRNA(Met). ATP + L-Selenomethionine + tRNA(Met) <=> AMP + Diphosphate + Selenomethionyl-tRNA(Met) (R04773, EC 6.1.1.10). Catalysed by methionyl-tRNA synthetase: metG (LAJ19_03480).
GA2 <=> Lactosylceramide. GA2 + H2O <=> Lactosylceramide + N-Acetyl-D-galactosamine (R03492, EC 3.2.1.52). Catalysed by hexosaminidase: LAJ19_06615.
2',3'-Cyclic GMP <=> Guanosine 3'-phosphate. 2',3'-Cyclic GMP + H2O <=> Guanosine 3'-phosphate (R05135, EC 3.1.4.16). Catalysed by 2',3'-cyclic-nucleotide 2'-phosphodiesterase / 3'-nucleotidase: cpdB; 2',3'-cyclic-nucleotide 2'-phosphodiesterase / phosphoenolpyruvate phosphatase: LAJ19_02720.
Guanosine 3'-phosphate <=> Guanosine. Guanosine 3'-phosphate + H2O <=> Guanosine + Orthophosphate (R02148, EC 3.1.3.6). Catalysed by 2',3'-cyclic-nucleotide 2'-phosphodiesterase / 3'-nucleotidase: cpdB; 5'/3'-nucleotidase: surE.
trans-3-Chloroacrylic acid <=> trans-3-Chloroallyl aldehyde. trans-3-Chloroallyl aldehyde + H2O <=> trans-3-Chloroacrylic acid + 2 H+ (R05237, EC 1.2.1.3). Catalysed by aldehyde dehydrogenase (NAD+): LAJ19_11300.
trans-3-Chloroallyl aldehyde <=> trans-3-Chloro-2-propene-1-ol. trans-3-Chloro-2-propene-1-ol + NAD+ <=> trans-3-Chloroallyl aldehyde + NADH + H+ (R05233, EC 1.1.1.1). Catalysed by alcohol dehydrogenase: LAJ19_14315.
cis-3-Chloroacrylic acid <=> cis-3-Chloroallyl aldehyde. cis-3-Chloroallyl aldehyde + H2O <=> cis-3-Chloroacrylic acid + 2 H+ (R05238, EC 1.2.1.3). Catalysed by aldehyde dehydrogenase (NAD+): LAJ19_11300.
cis-3-Chloroallyl aldehyde <=> cis-3-Chloro-2-propene-1-ol. cis-3-Chloro-2-propene-1-ol + NAD+ <=> cis-3-Chloroallyl aldehyde + NADH + H+ (R05234, EC 1.1.1.1). Catalysed by alcohol dehydrogenase: LAJ19_14315.
Chloroacetic acid <=> Chloroacetaldehyde. Chloroacetaldehyde + NAD+ + H2O <=> Chloroacetic acid + NADH + H+ (R05286, EC 1.2.1.3). Catalysed by aldehyde dehydrogenase (NAD+): LAJ19_11300.
Chloroacetic acid <=> Glycolate. Chloroacetic acid + H2O <=> Glycolate + Hydrochloric acid (R05287, EC 3.8.1.2). Catalysed by 2-haloacid dehalogenase: LAJ19_17610.
Adipyl-CoA <=> 5-Carboxy-2-pentenoyl-CoA. Adipyl-CoA + FAD <=> 5-Carboxy-2-pentenoyl-CoA + FADH2 (R06943, EC 1.3.99.-). Catalysed by acyl-CoA dehydrogenase: LAJ19_10770.
4-Chlorocatechol <=> 5-Chloro-2-hydroxymuconic semialdehyde. 4-Chlorocatechol + Oxygen <=> 5-Chloro-2-hydroxymuconic semialdehyde (R05406, EC 1.13.11.2). Catalysed by catechol 2,3-dioxygenase: LAJ19_16535, LAJ19_16545, LAJ19_19610.
L-Allothreonine <=> Glycine. L-Allothreonine <=> Glycine + Acetaldehyde (R06171, EC 4.1.2.48). Catalysed by threonine aldolase: LAJ19_09430.
Linamarin <=> Acetone cyanohydrin. Linamarin + H2O <=> Acetone cyanohydrin + beta-D-Glucose (R10040, EC 3.2.1.21). Catalysed by beta-glucosidase: LAJ19_11985, LAJ19_15555, LAJ19_19585; beta-glucosidase: LAJ19_00460, LAJ19_11975.
(S)-2-Aminobutanoate <=> 2-Oxobutanoate. (S)-2-Aminobutanoate + 2-Oxoglutarate <=> 2-Oxobutanoate + L-Glutamate (R10991, EC 2.6.1.42). Catalysed by branched-chain amino acid aminotransferase: LAJ19_09530.
Isomaltose <=> D-Glucose. Isomaltose + H2O <=> alpha-D-Glucose + D-Glucose (R01718, EC 3.2.1.10). Catalysed by oligo-1,6-glucosidase: LAJ19_20960.
Acyl-[acyl-carrier protein] <=> Acyl phosphate. Acyl-[acyl-carrier protein] + Orthophosphate <=> Acyl phosphate + Acyl-carrier protein (R12240, EC 2.3.1.274). Catalysed by phosphate acyltransferase: plsX (LAJ19_03830).
Daidzin <=> Daidzein. Daidzin + H2O <=> Daidzein + beta-D-Glucose (R13051, EC 3.2.1.21). Catalysed by beta-glucosidase: LAJ19_11985, LAJ19_15555, LAJ19_19585; beta-glucosidase: LAJ19_00460, LAJ19_11975.
Acyl-[acyl-carrier protein] + Malonyl-[acyl-carrier protein] <=> 3-Oxoacyl-[acyl-carrier protein] + CO2 + Acyl-carrier protein (R02768, EC 2.3.1.179). Catalysed by 3-oxoacyl-[acyl-carrier-protein] synthase II: fabF.

## Other genes on the map
LAJ19_12590: V-type ATPase subunit [K02119]
LAJ19_12595: V-type ATP synthase subunit E [K02121]
LAJ19_12585: V-type ATP synthase subunit F [K02122]
LAJ19_12605: V-type ATP synthase subunit I [K02123]
LAJ19_12600: V-type ATP synthase subunit K [K02124]
coxB (LAJ19_00595): cytochrome c oxidase subunit II [K02275; EC 7.1.1.9]
LAJ19_03690: penicillin-binding protein 2 [K03587; EC 3.4.16.4]
LAJ19_04455: NAD(P)/FAD-dependent oxidoreductase [K03885; EC 1.6.5.9]
LAJ19_05610: penicillin-binding protein [K05366; EC 2.4.99.28, 3.4.16.4]
LAJ19_04895: penicillin-binding protein [K05515; EC 3.4.16.4]
LAJ19_02135: D-alanyl-D-alanine carboxypeptidase [K07259; EC 3.4.16.4, 3.4.21.-]
LAJ19_00590: cbb3-type cytochrome c oxidase subunit I [K15408; EC 7.1.1.9]

Name of this pathway: Metabolic pathways - Deinococcus taeanensis
KEGG pathway dtae01100

## Modules complete in this genome
Valine/isoleucine biosynthesis, pyruvate => valine / 2-oxobutanoate => isoleucine (M00019)
Shikimate pathway, phosphoenolpyruvate + erythrose-4P => chorismate (M00022)
Tryptophan biosynthesis, chorismate => tryptophan (M00023)
C10-C20 isoprenoid biosynthesis, bacteria (M00364)
Histidine biosynthesis, PRPP => histidine (M00026)
Lysine biosynthesis, mediated by LysW, 2-aminoadipate => lysine (M00031)
Pyrimidine degradation, uracil => beta-alanine, thymine => 3-aminoisobutanoate (M00046)
De novo purine biosynthesis, PRPP + glutamine => IMP (M00048)
Adenine ribonucleotide biosynthesis, IMP => ADP,ATP (M00049)
Guanine ribonucleotide biosynthesis, IMP => GDP,GTP (M00050)
Pyrimidine ribonucleotide biosynthesis, UMP => UDP/UTP,CDP/CTP (M00052)
Deoxyribonucleotide biosynthesis, ADP/GDP/CDP/UDP => dATP/dGTP/dCTP/dUTP (M00053)
beta-Oxidation, acyl-CoA synthesis (M00086)
NADH:quinone oxidoreductase, prokaryotes (M00144)
Succinate dehydrogenase, prokaryotes (M00149)
Citrate cycle, first carbon oxidation, oxaloacetate => 2-oxoglutarate (M00010)
Citrate cycle, second carbon oxidation, 2-oxoglutarate => oxaloacetate (M00011)
Glyoxylate cycle (M00012)
Glycolysis, core module involving three-carbon compounds (M00002)
Gluconeogenesis, oxaloacetate => fructose-6P (M00003)
PRPP biosynthesis, ribose-5P => PRPP (M00005)
Lysine biosynthesis, 2-oxoglutarate => 2-oxoadipate (M00433)
Glycolysis (Embden-Meyerhof pathway), glucose => pyruvate (M00001)
Pantothenate biosynthesis, valine/L-aspartate => pantothenate (M00119)
Pentose phosphate pathway, non-oxidative phase, fructose-6P => ribose-5P (M00007)
Citrate cycle (TCA cycle, Krebs cycle) (M00009)
Proline biosynthesis, glutamate => proline (M00015)
Threonine biosynthesis, aspartate => homoserine => threonine (M00018)
Coenzyme A biosynthesis, pantothenate => CoA (M00120)
Cobalamin biosynthesis, cobyrinate a,c-diamide => cobalamin (M00122)
C5 isoprenoid biosynthesis, non-mevalonate pathway (M00096)
Lycopene biosynthesis, geranylgeranyl-PP => lycopene (M00097)
Assimilatory sulfate reduction, sulfate => H2S (M00176)
Cytochrome c oxidase, prokaryotes (M00155)
Glycine cleavage system (M00621)
Galactose degradation, Leloir pathway, galactose => alpha-D-glucose-1P (M00632)
UDP-Gal biosynthesis, Gal => UDP-Gal (M00554)
Trehalose biosynthesis, D-glucose-1P => trehalose (M00565)
Isoleucine biosynthesis, threonine => 2-oxobutanoate => isoleucine (M00570)
Phosphate acetyltransferase-acetate kinase pathway, acetyl-CoA => acetate (M00579)
Leucine biosynthesis, 2-oxoisovalerate => 2-oxoisocaproate (M00432)
Fatty acid biosynthesis, initiation (M00082)
Fatty acid biosynthesis, elongation (M00083)
Pyruvate oxidation, pyruvate => acetyl-CoA (M00307)
Arginine biosynthesis, ornithine => arginine (M00844)
Glycogen biosynthesis, glucose-1P => glycogen/starch (M00854)
Lipoic acid biosynthesis, plants and bacteria, octanoyl-ACP => dihydrolipoyl-E2/H (M00881)
Molybdenum cofactor biosynthesis, GTP => molybdenum cofactor (M00880)
Proline degradation, proline => glutamate (M00970)
Proline metabolism (M00972)
Guanine ribonucleotide degradation, GMP => Urate (M00959)
UDP-GlcNAc biosynthesis, prokaryotes, Fru-6P => UDP-GlcNAc (M00909)
Adenine ribonucleotide degradation, AMP => Urate (M00958)
Pyridoxal phosphate biosynthesis, R5P + glyceraldehyde-3P + glutamine => pyridoxal-P (M00916)
Menaquinone biosynthesis, futalosine pathway (M00930)
UDP-MurNAc biosynthesis, Fru-6P => UDP-MurNAc (M00995)
PreQ1 biosynthesis, GTP => 7-Aminomethyl-7-deazaguanine (M00988)
UDP-Galf biosynthesis, UDP-Glc => UDP-Galf (M01004)

## Related pathways
Glycolysis / Gluconeogenesis; Citrate cycle (TCA cycle); Pentose phosphate pathway; Pentose and glucuronate interconversions; Fructose and mannose metabolism; Galactose metabolism; Ascorbate and aldarate metabolism; Fatty acid biosynthesis; Fatty acid degradation; Ubiquinone and other terpenoid-quinone biosynthesis; Oxidative phosphorylation; Arginine biosynthesis; Purine metabolism; Pyrimidine metabolism; Alanine, aspartate and glutamate metabolism; Glycine, serine and threonine metabolism; Monobactam biosynthesis; Cysteine and methionine metabolism; Valine, leucine and isoleucine degradation; Valine, leucine and isoleucine biosynthesis; Lysine biosynthesis; Lysine degradation; Penicillin and cephalosporin biosynthesis; Arginine and proline metabolism; Carbapenem biosynthesis; Histidine metabolism; Tyrosine metabolism; Phenylalanine metabolism; Chlorocyclohexane and chlorobenzene degradation; Benzoate degradation; Tryptophan metabolism; Phenylalanine, tyrosine and tryptophan biosynthesis; Novobiocin biosynthesis; Phenazine biosynthesis; beta-Alanine metabolism; Taurine and hypotaurine metabolism; Selenocompound metabolism; Cyanoamino acid metabolism; D-Amino acid metabolism; Glutathione metabolism; Starch and sucrose metabolism; Other glycan degradation; Amino sugar and nucleotide sugar metabolism; Streptomycin biosynthesis; Polyketide sugar unit biosynthesis; Lipopolysaccharide biosynthesis; O-Antigen nucleotide sugar biosynthesis; Peptidoglycan biosynthesis; Teichoic acid biosynthesis; Glycerolipid metabolism; Inositol phosphate metabolism; Glycerophospholipid metabolism; alpha-Linolenic acid metabolism; Sphingolipid metabolism; Pyruvate metabolism; Xylene degradation; Chloroalkane and chloroalkene degradation; Naphthalene degradation; Aminobenzoate degradation; Glyoxylate and dicarboxylate metabolism; Nitrotoluene degradation; Propanoate metabolism; Styrene degradation; Butanoate metabolism; C5-Branched dibasic acid metabolism; One carbon pool by folate; Methane metabolism; Thiamine metabolism; Riboflavin metabolism; Vitamin B6 metabolism; Nicotinate and nicotinamide metabolism; Pantothenate and CoA biosynthesis; Biotin metabolism; Lipoic acid metabolism; Folate biosynthesis; Porphyrin metabolism; Terpenoid backbone biosynthesis; Carotenoid biosynthesis; Pinene, camphor and geraniol degradation; Nitrogen metabolism; Sulfur metabolism; Caprolactam degradation; Degradation of flavonoids; Biosynthesis of various plant secondary metabolites; Biosynthesis of unsaturated fatty acids; Biosynthesis of siderophore group nonribosomal peptides
